One subsystem of Escherichia_8 (cgj-tang/MAMBO_MCMC_run), a genome-scale metabolic model of Escherichia coli O157:H7 str. EC4024: 3 reactions and 3 genes.
The model file names no subsystems; reactions are grouped by the subsystem or pathway that their identifiers have in BiGG, VMH, KEGG or MetaCyc, so a group may be only a fragment of its pathway.

1. trans-2-Methyl-5-isopropylhexa-2,5-dienal dehydrogenase, EC 1.2.1.-
   H2O + NAD + trans-2-Methyl-5-isopropylhexa-2,5-dienal <-> NADH + 2 H+ + trans-2-Methyl-5-isopropylhexa-2,5-dienoic acid  (cytosol_0)
   Genes: fig|444454.5.peg.3354

2. cis-2-Methyl-5-isopropylhexa-2,5-dienal dehydrogenase, EC 1.2.1.-
   H2O + NAD + cis-2-Methyl-5-isopropylhexa-2,5-dienal <-> NADH + 2 H+ + cis-2-Methyl-5-isopropylhexa-2,5-dienoic acid  (cytosol_0)
   Genes: fig|444454.5.peg.3354

3. 3-Isopropylbut-3-enoyl-CoA thioesterase, EC 3.1.2.-
   H2O + 3-Isopropylbut-3-enoyl-CoA <-> CoA + 2 H+ + 3-Isopropylbut-3-enoic acid  (cytosol_0)
   Genes: (fig|444454.5.peg.1967) or (fig|444454.5.peg.4873)

Subsystem: Limonene and pinene degradation